# Valine, leucine and isoleucine biosynthesis - Bacillus cereus ATCC 14579
KEGG pathway bce00290
Organism: Bacillus cereus ATCC 14579 (Prokaryotes > Bacteria > Bacilli > Bacillus)
Derived from the reference map by orthology, which does not show that the pathway is active here.
Class: Metabolism > Amino acid metabolism

## Valine/isoleucine biosynthesis, pyruvate => valine / 2-oxobutanoate => isoleucine (module M00019, complete in this genome)
Step 1: Pyruvate => (S)-2-Acetolactate. (S)-2-Acetolactate + CO2 <=> 2 Pyruvate (R00226, EC 2.2.1.6). Catalysed by acetolactate synthase I/II/III large subunit: BC0883, BC1777; acetolactate synthase I/III small subunit: BC1398.
Step 2: (S)-2-Acetolactate <=> 3-Hydroxy-3-methyl-2-oxobutanoic acid (R05071, EC 1.1.1.86). Catalysed by ketol-acid reductoisomerase: BC1399, BC1779.
Step 3: 3-Hydroxy-3-methyl-2-oxobutanoic acid <=> (R)-2,3-Dihydroxy-3-methylbutanoate. (R)-2,3-Dihydroxy-3-methylbutanoate + NADP+ <=> 3-Hydroxy-3-methyl-2-oxobutanoic acid + NADPH + H+ (R04440, EC 1.1.1.86). Catalysed by ketol-acid reductoisomerase: BC1399, BC1779.
  Alternative to steps 2-3: (S)-2-Acetolactate => (R)-2,3-Dihydroxy-3-methylbutanoate. (R)-2,3-Dihydroxy-3-methylbutanoate + NADP+ <=> (S)-2-Acetolactate + NADPH + H+ (R04439, EC 1.1.1.86). Catalysed by ketol-acid reductoisomerase: BC1399, BC1779.
Step 4: (R)-2,3-Dihydroxy-3-methylbutanoate => 3-Methyl-2-oxobutanoic acid. (R)-2,3-Dihydroxy-3-methylbutanoate <=> 3-Methyl-2-oxobutanoic acid + H2O (R04441, EC 4.2.1.9). Catalysed by dihydroxy-acid dehydratase: BC1780.
Step 5: 3-Methyl-2-oxobutanoic acid => L-Valine. L-Valine + 2-Oxoglutarate <=> 3-Methyl-2-oxobutanoic acid + L-Glutamate (R01214, EC 2.6.1.42). Catalysed by branched-chain amino acid aminotransferase: BC1396, BC1776.
Step 6: New starting compound: 2-Oxobutanoate => (S)-2-Aceto-2-hydroxybutanoate. Pyruvate + 2-Oxobutanoate <=> (S)-2-Aceto-2-hydroxybutanoate + CO2 (R08648, EC 2.2.1.6). Catalysed by acetolactate synthase I/II/III large subunit: BC0883, BC1777; acetolactate synthase I/III small subunit: BC1398.
Step 7: (S)-2-Aceto-2-hydroxybutanoate <=> (R)-3-Hydroxy-3-methyl-2-oxopentanoate (R05069, EC 1.1.1.86). Catalysed by ketol-acid reductoisomerase: BC1399, BC1779.
Step 8: (R)-3-Hydroxy-3-methyl-2-oxopentanoate <=> (R)-2,3-Dihydroxy-3-methylpentanoate. (R)-2,3-Dihydroxy-3-methylpentanoate + NADP+ <=> (R)-3-Hydroxy-3-methyl-2-oxopentanoate + NADPH + H+ (R05068, EC 1.1.1.86). Catalysed by ketol-acid reductoisomerase: BC1399, BC1779.
Step 9: (R)-2,3-Dihydroxy-3-methylpentanoate => (S)-3-Methyl-2-oxopentanoic acid. (R)-2,3-Dihydroxy-3-methylpentanoate <=> (S)-3-Methyl-2-oxopentanoic acid + H2O (R05070, EC 4.2.1.9). Catalysed by dihydroxy-acid dehydratase: BC1780.
Step 10: (S)-3-Methyl-2-oxopentanoic acid => L-Isoleucine. L-Isoleucine + 2-Oxoglutarate <=> (S)-3-Methyl-2-oxopentanoic acid + L-Glutamate (R02199, EC 2.6.1.42). Catalysed by branched-chain amino acid aminotransferase: BC1396, BC1776.

## Leucine biosynthesis, 2-oxoisovalerate => 2-oxoisocaproate (module M00432, complete in this genome)
Step 1: 3-Methyl-2-oxobutanoic acid + Acetyl-CoA => alpha-Isopropylmalate. alpha-Isopropylmalate + CoA <=> Acetyl-CoA + 3-Methyl-2-oxobutanoic acid + H2O (R01213, EC 2.3.3.13). Catalysed by 2-isopropylmalate synthase: BC1400.
Step 2: alpha-Isopropylmalate <=> (2R,3S)-3-Isopropylmalate. alpha-Isopropylmalate <=> 2-Isopropylmaleate + H2O (R03968, EC 4.2.1.33). Catalysed by 3-isopropylmalate/(R)-2-methylmalate dehydratase large subunit: BC1402; 3-isopropylmalate/(R)-2-methylmalate dehydratase small subunit: BC1403. Then: (2R,3S)-3-Isopropylmalate <=> 2-Isopropylmaleate + H2O (R04001, EC 4.2.1.33). Catalysed by 3-isopropylmalate/(R)-2-methylmalate dehydratase large subunit: BC1402; 3-isopropylmalate/(R)-2-methylmalate dehydratase small subunit: BC1403.
Step 3: (2R,3S)-3-Isopropylmalate => 4-Methyl-2-oxopentanoate. (2R,3S)-3-Isopropylmalate + NAD+ <=> (2S)-2-Isopropyl-3-oxosuccinate + NADH + H+ (R04426, EC 1.1.1.85). Catalysed by 3-isopropylmalate dehydrogenase: BC1401. Then: 4-Methyl-2-oxopentanoate + CO2 <=> (2S)-2-Isopropyl-3-oxosuccinate (R01652). Non-enzymatic.

## Isoleucine biosynthesis, pyruvate => 2-oxobutanoate (module M00535, partly present)
Step 1: Pyruvate => (R)-2-Methylmalate. Reaction R07399. No gene is listed for this step.
Step 2: (R)-2-Methylmalate => 2-Methylmaleate. (R)-2-Methylmalate <=> 2-Methylmaleate + H2O (R03896, EC 4.2.1.35). Catalysed by 3-isopropylmalate/(R)-2-methylmalate dehydratase large subunit: BC1402; 3-isopropylmalate/(R)-2-methylmalate dehydratase small subunit: BC1403.
Step 3: 2-Methylmaleate => D-erythro-3-Methylmalate. 2-Methylmaleate + H2O <=> D-erythro-3-Methylmalate (R03898, EC 4.2.1.35). Catalysed by 3-isopropylmalate/(R)-2-methylmalate dehydratase large subunit: BC1402; 3-isopropylmalate/(R)-2-methylmalate dehydratase small subunit: BC1403.
Step 4: D-erythro-3-Methylmalate => 2-Oxobutanoate. 2-Oxobutanoate + CO2 + NADH + H+ <=> D-erythro-3-Methylmalate + NAD+ (R00994, EC 1.1.1.85). Catalysed by 3-isopropylmalate dehydrogenase: BC1401.

## Further reactions
  L-Threonine => 2-Oxobutanoate. L-Threonine <=> 2-Oxobutanoate + Ammonia (R00996, EC 4.3.1.19). Catalysed by threonine dehydratase: BC1781, BC2400.
  3-Methyl-2-oxobutanoic acid => L-Valine. L-Valine + H2O + NAD+ <=> 3-Methyl-2-oxobutanoic acid + Ammonia + NADH + H+ (R01434, EC 1.4.1.9). Catalysed by leucine dehydrogenase: BC4162.
  (S)-3-Methyl-2-oxopentanoic acid => L-Isoleucine. L-Isoleucine + NAD+ + H2O <=> (S)-3-Methyl-2-oxopentanoic acid + Ammonia + NADH + H+ (R02196, EC 1.4.1.9). Catalysed by leucine dehydrogenase: BC4162.
  L-Leucine <=> 4-Methyl-2-oxopentanoate. L-Leucine + H2O + NAD+ <=> 4-Methyl-2-oxopentanoate + Ammonia + NADH + H+ (R01088, EC 1.4.1.9). Catalysed by leucine dehydrogenase: BC4162.
  L-Leucine <=> 4-Methyl-2-oxopentanoate. L-Leucine + 2-Oxoglutarate <=> 4-Methyl-2-oxopentanoate + L-Glutamate (R01090, EC 2.6.1.42). Catalysed by branched-chain amino acid aminotransferase: BC1396, BC1776.

## Modules complete in this genome
  Valine/isoleucine biosynthesis, pyruvate => valine / 2-oxobutanoate => isoleucine (M00019)
  Isoleucine biosynthesis, threonine => 2-oxobutanoate => isoleucine (M00570)
  Leucine biosynthesis, 2-oxoisovalerate => 2-oxoisocaproate (M00432)
